One subsystem of AGORA2 Bifidobacterium longum subsp longum KACC 91563, a genome-scale metabolic model of Bifidobacterium longum subsp longum KACC 91563, version 2.01: 174 reactions and 3 genes.

- 1-hydroxy S-ibuprofen-glucuronide + H2O -> 1-hydroxy S-ibuprofen + D-glucuronate + H+ in the cytosol. 1-hydroxy S-ibuprofen beta-glucuronidase, encoded by 1035817.4.1316_56.peg.
- 1-OH-midazolam-glucuronide + H2O -> 1-OH-midazolam + D-glucuronate in the cytosol. 1-OH-midazolam-glucuronide beta-glucuronidase, encoded by 1035817.4.1316_56.peg.
- 2-hydroxy-atorvastatin-acyl-glucuronide + H2O -> 2-hydroxy-atorvastatin-acid / ortho-hydroxy-atorvastatin acid + D-glucuronate + H+ in the cytosol. 2-hydroxy-atorvastatin-acyl-glucuronide beta-glucuronidase, encoded by 1035817.4.1316_56.peg.
- 2-hydroxy-atorvastatin-lactone-glucuronide + H2O -> 2-hydroxy-atorvastatin-lactone / ortho-hydroxy-atorvastatin lactone + D-glucuronate in the cytosol. 2-hydroxy-atorvastatin-lactone-glucuronide beta-glucuronidase, encoded by 1035817.4.1316_56.peg.
- 2-hydroxy S-ibuprofen-glucuronide + H2O -> 2-hydroxy-S-ibuprofen + D-glucuronate + H+ in the cytosol. 2-hydroxy-S-ibuprofen beta-glucuronidase, encoded by 1035817.4.1316_56.peg.
- 2-Hydroxy Carbamazepine Glucuronide + H2O -> 2-Hydroxycarbamazepine + D-glucuronate in the cytosol. 2-Hydroxy Carbamazepine Glucuronide beta-glucuronidase, encoded by 1035817.4.1316_56.peg.
- 2-Hydroxymetronidazole Glucuronide + H2O -> 2-Hydroxymetronidazole + D-glucuronate in the cytosol. 2-Hydroxymetronidazole Glucuronide beta-glucuronidase, encoded by 1035817.4.1316_56.peg.
- 3-hydroxy S-ibuprofen-glucuronide + H2O -> 3-hydroxy S-ibuprofen + D-glucuronate + H+ in the cytosol. 3-hydroxy S-ibuprofen beta-glucuronidase, encoded by 1035817.4.1316_56.peg.
- 3-Hydroxy Carbamazepine Glucuronide + H2O -> 3-Hydroxycarbamazepine + D-glucuronate in the cytosol. 3-Hydroxy Carbamazepine Glucuronide beta-glucuronidase, encoded by 1035817.4.1316_56.peg.
- 3-Hydroxydesloratadine Glucuronide + H2O -> 3-Hydroxydesloratadine + D-glucuronate in the cytosol. 3-Hydroxydesloratadine Glucuronide beta-glucuronidase, encoded by 1035817.4.1316_56.peg.
- 3-Hydroxy N-Desethylamiodarone Glucuronide (3-Hydroxy_MDEA_Glc) (M15) + H2O -> 3-Hydroxy N-Desethylamiodarone (3-Hydroxy_MDEA) (M8) + D-glucuronate in the cytosol. 3-Hydroxy N-Desethylamiodarone Glucuronide (3-Hydroxy_MDEA_Glc) (M15) beta-glucuronidase, encoded by 1035817.4.1316_56.peg.
- 3-Hydroxymorphinan O-Glucuronide + H2O -> 3-Hydroxymorphinan + D-glucuronate in the cytosol. 3-Hydroxymorphinan O-Glucuronide beta-glucuronidase, encoded by 1035817.4.1316_56.peg.
- 4-Dehydroxytempol 1-O-Glucuronide + H2O -> 4-Dehydroxytempol + D-glucuronate + H+ in the cytosol. 4-Dehydroxytempol 1-O-Glucuronide beta-glucuronidase, encoded by 1035817.4.1316_56.peg.
- 4-OH-midazolam-glucuronide + H2O -> 4-OH-midazolam + D-glucuronate in the cytosol. 4-OH-midazolam-glucuronide beta-glucuronidase, encoded by 1035817.4.1316_56.peg.
- 4-Hydroxydiclofenac Glucuronide + H2O -> 4-Hydroxydiclofenac + D-glucuronate + H+ in the cytosol. 4-Hydroxydiclofenac Glucuronide beta-glucuronidase, encoded by 1035817.4.1316_56.peg.
- 4-Hydroxybenzyl Ketoprofen Glucuronide + H2O -> 4-Hydroxybenzyl Ketoprofen + D-glucuronate + H+ in the cytosol. 4-Hydroxybenzyl Ketoprofen Glucuronide beta-glucuronidase, encoded by 1035817.4.1316_56.peg.
- 4-Hydroxy Levamisole Glucuronide + H2O -> 4-Hydroxy Levamisole (M1) + D-glucuronate in the cytosol. 4-Hydroxy Levamisole Glucuronide beta-glucuronidase, encoded by 1035817.4.1316_56.peg.
- 4-Hydroxymethamphetamine Glucuronide + H2O -> 4-Hydroxymethamphetamine + D-glucuronate + H+ in the cytosol. 4-Hydroxymethamphetamine Glucuronide beta-glucuronidase, encoded by 1035817.4.1316_56.peg.
- 4-Hydroxypropranolol Glucuronide + H2O -> 4-Hydroxypropanolol + D-glucuronate in the cytosol. 4-Hydroxypropranolol Glucuronide beta-glucuronidase, encoded by 1035817.4.1316_56.peg.
- 4-Hydroxy Triazolam Glucuronide + H2O -> 4-Hydroxytriazolam + D-glucuronate in the cytosol. 4-Hydroxy Triazolam Glucuronide beta-glucuronidase, encoded by 1035817.4.1316_56.peg.
- 4-Hydroxyvoriconazole Glucuronide + H2O -> 4-Hydroxyvoriconazole + D-glucuronate + H+ in the cytosol. 4-Hydroxyvoriconazole Glucuronide beta-glucuronidase, encoded by 1035817.4.1316_56.peg.
- 5-hydroxy-fluvastatin-glucuronide + H2O -> 5-hydroxy-fluvastatin + D-glucuronate in the cytosol. 5-hydroxy-fluvastatin-glucuronide beta-glucuronidase, encoded by 1035817.4.1316_56.peg.
- 5-Hydroxy-Sulfapyridine-O-Glucuronide + H2O -> 5-Hydroxy-Sulfapyridine + D-glucuronate + H+ in the cytosol. 5-Hydroxy-Sulfapyridine-O-Glucuronide beta-glucuronidase, encoded by 1035817.4.1316_56.peg.
- 6-beta-OH-gliclazide-glucuronide + H2O -> 6-beta-OH-gliclazide + D-glucuronate in the cytosol. 6-beta-OH-gliclazide-glucuronide beta-glucuronidase, encoded by 1035817.4.1316_56.peg.
- 6-hydroxy-fluvastatin-glucuronide + H2O -> 6-hydroxy-fluvastatin + D-glucuronate in the cytosol. 6-hydroxy-fluvastatin-glucuronide beta-glucuronidase, encoded by 1035817.4.1316_56.peg.
- 7-beta-OH-gliclazide-glucuronide + H2O -> 7-beta-OH-gliclazide + D-glucuronate in the cytosol. 7-beta-OH-gliclazide beta-glucuronidase, encoded by 1035817.4.1316_56.peg.
- 7-hydroxy-Efavirenz Glucuronide + H2O -> 7-hydroxy-Efavirenz + D-glucuronate + H+ in the cytosol. 7-hydroxy-Efavirenz Glucuronide beta-glucuronidase, encoded by 1035817.4.1316_56.peg.
- 8,14-Dihydroxyefavirenz Glucuronide + H2O -> 8,14-Dihydroxyefavirenz + D-glucuronate + H+ in the cytosol. 8 14-Dihydroxyefavirenz Glucuronide beta-glucuronidase, encoded by 1035817.4.1316_56.peg.
- 8-hydroxy-Efavirenz Glucuronide + H2O -> 8-hydroxy-Efavirenz + D-glucuronate + H+ in the cytosol. 8-hydroxy-Efavirenz Glucuronide beta-glucuronidase, encoded by 1035817.4.1316_56.peg.
- Acetaminophen glucuronide + H2O -> acetaminophen/ paracetamol + D-glucuronate in the cytosol. Acetaminophen glucuronide beta-glucuronidase, encoded by 1035817.4.1316_56.peg.
- Acetaminophen Glucuronide + H2O -> acetaminophen/ paracetamol + D-glucuronate in the cytosol. Acetaminophen Glucuronide beta-glucuronidase, encoded by 1035817.4.1316_56.peg.
- Acetyl 4-Aminobenzoylglycine Glucuronide + H2O -> Acetyl 4-Aminobenzoylglycine + D-glucuronate in the cytosol. Acetyl 4-Aminobenzoylglycine Glucuronide beta-glucuronidase, encoded by 1035817.4.1316_56.peg.
- 4-Hydroxyalprazolam Glucuronide + H2O -> 4-Hydroxyalprazolam + D-glucuronate in the cytosol. 4-Hydroxyalprazolam Glucuronide beta-glucuronidase, encoded by 1035817.4.1316_56.peg.
- Alpha-Hydroxyalprazolam Glucuronide + H2O -> Alpha-Hydroxyalprazolam + D-glucuronate in the cytosol. Alpha-Hydroxyalprazolam Glucuronide beta-glucuronidase, encoded by 1035817.4.1316_56.peg.
- Desmethylalfentanil Glucuronide (AM14 Glucuronide) + H2O -> Desmethylalfentanil (AM14) + D-glucuronate + H+ in the cytosol. Desmethylalfentanil Glucuronide (AM14 Glucuronide) beta-glucuronidase, encoded by 1035817.4.1316_56.peg.
- AM1c-glucuronide (cyclosporine) + H2O -> AM1c (cyclosporine) + D-glucuronate in the cytosol. AM1c-glucuronide (cyclosporine) beta-glucuronidase, encoded by 1035817.4.1316_56.peg.
- N-(4-Hydroxyphenyl)Propanamide Glucuronide (AM5 Glucuronide) + H2O -> N-(4-Hydroxyphenyl)Propanamide (AM5) + D-glucuronate + H+ in the cytosol. N-(4-Hydroxyphenyl)Propanamide Glucuronide (AM5 Glucuronide) beta-glucuronidase, encoded by 1035817.4.1316_56.peg.
- Desmethylnoralfentanil Glucuronide (AM6 Glucuronide) + H2O -> Desmethylnoralfentanil (AM6) + D-glucuronate + H+ in the cytosol. Desmethylnoralfentanil Glucuronide (AM6 Glucuronide) beta-glucuronidase, encoded by 1035817.4.1316_56.peg.
- Carboxylamiodarone Glucuronide (M19) + H2O -> Carboxylamiodarone (M12) + D-glucuronate + H+ in the cytosol. Carboxylamiodarone Glucuronide (M19) beta-glucuronidase, encoded by 1035817.4.1316_56.peg.
- Amiodarone Glucuronide (M16) + H2O -> Amiodarone + D-glucuronate + H+ in the cytosol. Amiodarone Glucuronide (M16) beta-glucuronidase, encoded by 1035817.4.1316_56.peg.
- Amantadine M6 Glucuronide + H2O -> Oxidation Product Of M3 M6 + D-glucuronate in the cytosol. Amantadine M6 Glucuronide beta-glucuronidase, encoded by 1035817.4.1316_56.peg.
- 4-Aminobenzoylglycine Glucuronide + H2O -> 4-Aminobenzoylglycine + D-glucuronate in the cytosol. 4-Aminobenzoylglycine Glucuronide beta-glucuronidase, encoded by 1035817.4.1316_56.peg.
- atorvastatin-acyl-glucuronide / G2 -> atorvastatin-lactone + D-glucuronate in the cytosol. atorvastatin-acyl-glucuronide / G2 beta-glucuronidase, encoded by 1035817.4.1316_56.peg.
- atorvastatin-ether-glucuronide -G1 + 2 H2O -> atorvastatin-acid + 2 D-glucuronate in the cytosol. atorvastatin-ether-glucuronide -G1 beta-glucuronidase, encoded by 1035817.4.1316_56.peg.
- atorvastatin-lactone-ether-glucuronide / G3 + H2O -> atorvastatin-lactone + D-glucuronate in the cytosol. atorvastatin-lactone-ether-glucuronide / G3 beta-glucuronidase, encoded by 1035817.4.1316_56.peg.
- Bis-(P-Hydroxy-Phenyl)-Pyridyl-2-Methane Glucuronide + H2O -> (Bis-(P-Hydroxyphenyl)-Pyridyl-2-Methane + D-glucuronate + H+ in the cytosol. Bis-(P-Hydroxy-Phenyl)-Pyridyl-2-Methane Glucuronide beta-glucuronidase, encoded by 1035817.4.1316_56.peg.
- BILR M10 + H2O -> BILR 355 + D-glucuronate + H+ in the cytosol. BILR M10 beta-glucuronidase, encoded by 1035817.4.1316_56.peg.
- BILR M12 + H2O -> BILR M7 + D-glucuronate + H+ in the cytosol. BILR M12 beta-glucuronidase, encoded by 1035817.4.1316_56.peg.
- BILR M15 + H2O -> BILR M14 + D-glucuronate + H+ in the cytosol. BILR M15 beta-glucuronidase, encoded by 1035817.4.1316_56.peg.
- BILR M16 + H2O -> BILR 355 + D-glucuronate + H+ in the cytosol. BILR M16 beta-glucuronidase, encoded by 1035817.4.1316_56.peg.
- Bosentan Glucuronide + H2O -> Bosentan + D-glucuronate + H+ in the cytosol. Bosentan Glucuronide beta-glucuronidase, encoded by 1035817.4.1316_56.peg.
- Benzoic Acid Glucuronide + H2O -> benzoate + D-glucuronate + H+ in the cytosol. Benzoic Acid Glucuronide beta-glucuronidase, encoded by 1035817.4.1316_56.peg.
- S-carboxy ibuprofen glucuronide + H2O -> S-carboxy ibuprofen + D-glucuronate + H+ in the cytosol. S-carboxy ibuprofen beta-glucuronidase, encoded by 1035817.4.1316_56.peg.
- Carbamazepine Glucuronide + H2O -> Carbamazepine + D-glucuronate in the cytosol. Carbamazepine Glucuronide beta-glucuronidase, encoded by 1035817.4.1316_56.peg.
- CD6168 Glucuronide + H2O -> CD6168 + D-glucuronate + 2 H+ in the cytosol. CD6168 Glucuronide beta-glucuronidase, encoded by 1035817.4.1316_56.peg.
- Chloramphenicol 3-Glucuronide + H2O -> Chloramphenicol + D-glucuronate in the cytosol. Chloramphenicol 3-Glucuronide beta-glucuronidase, encoded by 1035817.4.1316_56.peg.
- Chloramphenicol + H+ + NADPH <-> H2O + NADP+ + Nitrosochloramphenicol in the cytosol. Chloramphenicol Microbiota nitroreduction, encoded by 1035817.4.512.peg.
- Carboxycelecoxib Glucuronide + H2O -> Carboxycelecoxib + D-glucuronate + H+ in the cytosol. Carboxycelecoxib Glucuronide beta-glucuronidase, encoded by 1035817.4.1316_56.peg.
- Celecoxib Glucuronide + H2O -> Celecoxib + D-glucuronate in the cytosol. Celecoxib Glucuronide beta-glucuronidase, encoded by 1035817.4.1316_56.peg.
- Clopidogrel Acyl-Beta-D-Glucuronide + H2O -> Clopidogrel Carboxylic Acid + D-glucuronate in the cytosol. Clopidogrel Acyl-Beta-D-Glucuronide beta-glucuronidase, encoded by 1035817.4.1316_56.peg.
- cerivastatin-M1-glucuronide + H2O -> cerivastatin-M1 + D-glucuronate in the cytosol. cerivastatin-M1-glucuronide beta-glucuronidase, encoded by 1035817.4.1316_56.peg.
- cerivastatin-M23-glucuronide + H2O -> cerivastatin-M23 + D-glucuronate in the cytosol. cerivastatin-M23-glucuronide beta-glucuronidase, encoded by 1035817.4.1316_56.peg.
- Clonazepam + 3 H+ + 3 NADPH <-> 7-Aminoclonazepam + 2 H2O + 3 NADP+ in the cytosol. Clonazepam Microbiota nitroreduction, encoded by 1035817.4.512.peg.
- Deaminated Amiodarone Glucuronide (M14) + H2O -> Deaminated Amiodarone (M5) + D-glucuronate in the cytosol. Deaminated Amiodarone Glucuronide (M14) beta-glucuronidase, encoded by 1035817.4.1316_56.peg.
- Diclofenac Acyl Glucuronide + H2O -> Diclofenac + D-glucuronate + H+ in the cytosol. Diclofenac Acyl Glucuronide beta-glucuronidase, encoded by 1035817.4.1316_56.peg.
- Di-N-Desethylamiodarone Glucuronide Conjugate (DDEA_Glc) + H2O -> Di-N-Desethylamiodarone (DDEA) + D-glucuronate in the cytosol. Di-N-Desethylamiodarone Glucuronide Conjugate (DDEA_Glc) beta-glucuronidase, encoded by 1035817.4.1316_56.peg.
- Desmethylastemozole Glucuronide + H2O -> Desmethylastemizole + D-glucuronate in the cytosol. Desmethylastemozole Glucuronide beta-glucuronidase, encoded by 1035817.4.1316_56.peg.
- Digoxin 16-Glucuronide + H2O -> Digoxin + D-glucuronate + H+ in the cytosol. Digoxin 16-Glucuronide beta-glucuronidase, encoded by 1035817.4.1316_56.peg.
- Deleobuvir Glucuronide + H2O -> Deleobuvir + D-glucuronate + 2 H+ in the cytosol. Deleobuvir Glucuronide beta-glucuronidase, encoded by 1035817.4.1316_56.peg.
- Donepezil Metabolite M11 + H2O -> 6-O-Desmethyldonepezil + D-glucuronate in the cytosol. Donepezil Metabolite M11 beta-glucuronidase, encoded by 1035817.4.1316_56.peg.
- Donepezil Metabolite M12 + H2O -> 5-O-Desmethyl Donepezil + D-glucuronate in the cytosol. Donepezil Metabolite M12 beta-glucuronidase, encoded by 1035817.4.1316_56.peg.
- Donepezil Metabolite M13 + H2O -> Donepezil Metabolite M9 + D-glucuronate in the cytosol. Donepezil Metabolite M13 beta-glucuronidase, encoded by 1035817.4.1316_56.peg.
- Donepezil Metabolite M14 + H2O -> Donepezil Metabolite M9 + D-glucuronate in the cytosol. Donepezil Metabolite M14 beta-glucuronidase, encoded by 1035817.4.1316_56.peg.
- Etravarine Dihydroxylated Glucuronide + H2O -> Etravarine Dihydroxylated (M4, M5, M6) + D-glucuronate + H+ in the cytosol. Etravarine Dihydroxylated Glucuronide beta-glucuronidase, encoded by 1035817.4.1316_56.peg.
- Dihydroxyvoriconazole Glucuronide + H2O -> Dihydroxyvoriconazole + D-glucuronate + H+ in the cytosol. Dihydroxyvoriconazole Glucuronide beta-glucuronidase, encoded by 1035817.4.1316_56.peg.
- Dextrorphan O-Glucuronide + H2O -> Dextrorphan + D-glucuronate + H+ in the cytosol. Dextrorphan O-Glucuronide beta-glucuronidase, encoded by 1035817.4.1316_56.peg.
- Efavirenz Glucuronide + H2O -> Efavirenz + D-glucuronate + H+ in the cytosol. Efavirenz Glucuronide beta-glucuronidase, encoded by 1035817.4.1316_56.peg.
- Eltrombopag Glucuronide (M2) + H2O -> Eltrombopag + D-glucuronate + H+ in the cytosol. Eltrombopag Glucuronide (M2) beta-glucuronidase, encoded by 1035817.4.1316_56.peg.
- Eltrombopag M4 (Glucuronide Conjugate) + H2O -> D-glucuronate + H+ + Sb_Y (Intermediate Of M4) in the cytosol. Eltrombopag M4 (Glucuronide Conjugate) beta-glucuronidase, encoded by 1035817.4.1316_56.peg.
- 17beta-estradiol 3-glucosiduronic acid + H2O -> Estradiol c + D-glucuronate + H+ in the cytosol. Estradiol-17-glucuronide beta-glucuronidase, encoded by 1035817.4.1316_56.peg.
- 16-Glucuronide-estriol + H2O -> Estriol c + D-glucuronate + H+ in the cytosol. Estriol-16-glucuronide beta-glucuronidase, encoded by 1035817.4.1316_56.peg.
- estrone 3-glucosiduronic acid + H2O -> Estrone cytosol + D-glucuronate + H+ in the cytosol. Estrone-3-glucuronide beta-glucuronidase, encoded by 1035817.4.1316_56.peg.
- Ezetimibe Glucuronide + H2O -> Ezetimibe + D-glucuronate in the cytosol. Ezetimibe Glucuronide beta-glucuronidase, encoded by 1035817.4.1316_56.peg.
- 5-Fluorocytosine + H2O + H+ -> 5-Fluorouracil + Ammonium in the cytosol. Cytosine Deaminase (5-Fluorocytosine), encoded by 1035817.4.475.peg.
- fluvstatin-glucuronide + H2O -> fluvastatin + D-glucuronate in the cytosol. fluvstatin-glucuronide beta-glucuronidase, encoded by 1035817.4.1316_56.peg.
- des-isopropyl-dihydro-fluvastatin-tetranor-glucuronide + H2O -> des-isopropyl-dihydro-fluvastatin-tetranor + D-glucuronate in the cytosol. des-isopropyl-dihydro-fluvastatin-tetranor-glucuronide beta-glucuronidase, encoded by 1035817.4.1316_56.peg.
- Galantamine Glucuronide + H2O -> D-glucuronate + Galantamine in the cytosol. Galantamine Glucuronide beta-glucuronidase, encoded by 1035817.4.1316_56.peg.
- Gemfibrozil 1-O-Beta-Glucuronide + H2O -> D-glucuronate + Gemfibrozil + H+ in the cytosol. Gemfibrozil 1-O-Beta-Glucuronide beta-glucuronidase, encoded by 1035817.4.1316_56.peg.
- M3 Glucuronide + H2O -> D-glucuronate + Gemfibrozil M3 (Benzoic Acid Metabolite) + H+ in the cytosol. M3 Glucuronide beta-glucuronidase, encoded by 1035817.4.1316_56.peg.
- M2 Glucuronide + H2O -> D-glucuronate + Gemfibrozil M2 (Benzyl Alcohol Metabolite) + H+ in the cytosol. M2 Glucuronide beta-glucuronidase, encoded by 1035817.4.1316_56.peg.
- M1 Glucuronide + H2O -> D-glucuronate + Gemfibrozil M1 (4-Ring Hydroxylated Metabolite) + H+ in the cytosol. M1 Glucuronide beta-glucuronidase, encoded by 1035817.4.1316_56.peg.
- glucuronide-thiomethyl-acetaminophen conjugate + H2O -> D-glucuronate + thiomethyl-conjugate-acetaminophen in the cytosol. glucuronide-thiomethyl-acetaminophen conjugate beta-glucuronidase, encoded by 1035817.4.1316_56.peg.
- H2O + Hesperetin 3,7-Diglucuronide -> D-glucuronate + Hesperetin 7-O-Glucuronide (Aglycone Of Hesperidin) in the cytosol. Hesperetin 3 7-Diglucuronide beta-glucuronidase, encoded by 1035817.4.1316_56.peg.
- H2O + Hesperetin 7-O-Glucuronide (Aglycone Of Hesperidin) -> D-glucuronate + Hesperetin in the cytosol. Hesperetin 7-O-Glucuronide (Aglycone Of Hesperidin) beta-glucuronidase, encoded by 1035817.4.1316_56.peg.
- H2O + Hesperetin 3,7-Diglucuronide -> D-glucuronate + Hesperetin 3-O-Glucuronide (Aglycone Of Hesperidin) in the cytosol. Hesperetin 3 7-Diglucuronide beta-glucuronidase, encoded by 1035817.4.1316_56.peg.
- H2O + Hesperetin 3-O-Glucuronide (Aglycone Of Hesperidin) -> D-glucuronate + Hesperetin in the cytosol. Hesperetin 3-O-Glucuronide (Aglycone Of Hesperidin) beta-glucuronidase, encoded by 1035817.4.1316_56.peg.
- H2O + Hesperetin 3-O-Glucuronide 7-Sulfate -> D-glucuronate + H+ + Hesperetin 7-O-Sulfate in the cytosol. Hesperetin 3-O-Glucuronide 7-Sulfate beta-glucuronidase, encoded by 1035817.4.1316_56.peg.
- H2O + Hesperetin 7-O-Glucuronide 3-Sulfate -> D-glucuronate + H+ + Hesperetin 3-O-Sulfate in the cytosol. Hesperetin 7-O-Glucuronide 3-Sulfate beta-glucuronidase, encoded by 1035817.4.1316_56.peg.
- H2O + ibuprofen acyl glucuronide -> D-glucuronate + H+ + ibuprofen-S in the cytosol. ibuprofen acyl glucuronide beta-glucuronidase, encoded by 1035817.4.1316_56.peg.
- H2O + Indomethacin Glucuronide -> D-glucuronate + H+ + Indomethacin in the cytosol. Indomethacin Glucuronide beta-glucuronidase, encoded by 1035817.4.1316_56.peg.
- H2O + Indanyl Glucuronide M1 -> D-glucuronate + H+ + Indinavir in the cytosol. Indanyl Glucuronide M1 beta-glucuronidase, encoded by 1035817.4.1316_56.peg.
- H2O + Isosorbide 5-Mononitrate 2-Beta-D-Glucuronide -> D-glucuronate + Isosorbide 5-Mononitrate in the cytosol. Isosorbide 5-Mononitrate 2-Beta-D-Glucuronide beta-glucuronidase, encoded by 1035817.4.1316_56.peg.
- H2O + Ketoprofen Glucuronide -> D-glucuronate + H+ + Ketoprofen (2-(3-Benzoylphenyl)Propionic Acid) in the cytosol. Ketoprofen Glucuronide beta-glucuronidase, encoded by 1035817.4.1316_56.peg.
- H2O + Losartan-N1-glucuronide -> D-glucuronate + H+ + Losartan in the cytosol. Losartan-N1-glucuronide beta-glucuronidase, encoded by 1035817.4.1316_56.peg.
- H2O + Losartan-M4 (glucuronide derivative) -> D-glucuronate + H+ + Losartan-E3174/ losartan-M6 in the cytosol. Losartan-M4 (glucuronide derivative) beta-glucuronidase, encoded by 1035817.4.1316_56.peg.
- H2O + Losartan-N2-glucuronide / Losartan-M7 -> D-glucuronate + H+ + Losartan in the cytosol. Losartan-N2-glucuronide / Losartan-M7 beta-glucuronidase, encoded by 1035817.4.1316_56.peg.
- H2O + Midazolam-Glucuronide -> D-glucuronate + H+ + Midazolam in the cytosol. Midazolam-glucuronide beta-glucuronidase, encoded by 1035817.4.1316_56.peg.
- H2O + Midazolam Glucuronide -> D-glucuronate + Midazolam in the cytosol. Midazolam Glucuronide beta-glucuronidase, encoded by 1035817.4.1316_56.peg.
- H2O + Misonidazole Glucuronide -> D-glucuronate + Misonidazole in the cytosol. Misonidazole Glucuronide beta-glucuronidase, encoded by 1035817.4.1316_56.peg.
- H2O + Morphine 3-Glucuronide -> D-glucuronate + H+ + Morphine in the cytosol. Morphine 3-Glucuronide beta-glucuronidase, encoded by 1035817.4.1316_56.peg.
- H2O + Morphine 6-Glucuronide -> D-glucuronate + H+ + Morphine in the cytosol. Morphine 6-Glucuronide beta-glucuronidase, encoded by 1035817.4.1316_56.peg.
- H2O + Metronidazole Beta-D-Glucuronide -> D-glucuronate + Metronidazole in the cytosol. Metronidazole Beta-D-Glucuronide beta-glucuronidase, encoded by 1035817.4.1316_56.peg.
- H2O + Nisoldipine (M5) Glucuronide -> D-glucuronate + H+ + Nisoldipine (M5) in the cytosol. Nisoldipine (M5) Glucuronide beta-glucuronidase, encoded by 1035817.4.1316_56.peg.
- H2O + H+ + Norverapamil Glucuronide -> D-glucuronate + Norverapamil in the cytosol. Norverapamil Glucuronide beta-glucuronidase, encoded by 1035817.4.1316_56.peg.
- 3 H+ + 3 NADPH + Nitrazepam, Benzalin, Neozepam <-> 7-Amino Nitrozepam + 2 H2O + 3 NADP+ in the cytosol. Nitrazepam Microbiota nitroreduction, encoded by 1035817.4.512.peg.
- N-Hydroxylated Phenacetin Glucuronide + H2O -> N-Hydroxylated Phenacetin + D-glucuronate in the cytosol. N-Hydroxylated Phenacetin Glucuronide beta-glucuronidase, encoded by 1035817.4.1316_56.peg.
- H2O + O-Desmethylepigalantamine Glucuronide -> D-glucuronate + O-Desmethylepigalantamine in the cytosol. O-Desmethylepigalantamine Glucuronide beta-glucuronidase, encoded by 1035817.4.1316_56.peg.
- H2O + O-Desmethylgalantamine Glucuronide -> D-glucuronate + O-Desmethylgalantamine in the cytosol. O-Desmethylgalantamine Glucuronide beta-glucuronidase, encoded by 1035817.4.1316_56.peg.
- H2O + Etravarine Monohydroxylated Glucuronide (M7) -> D-glucuronate + H+ + Etravarine Monohydroxylated (M1, M2, M3) in the cytosol. Etravarine Monohydroxylated Glucuronide (M7) beta-glucuronidase, encoded by 1035817.4.1316_56.peg.
- H2O + Phenobarbital O-Glucuronide -> D-glucuronate + P-Hydroxyphenobarbital in the cytosol. Phenobarbital O-Glucuronide beta-glucuronidase, encoded by 1035817.4.1316_56.peg.
- H2O + 3-(3-Hydroxyphenyl)Propionate Glucuronide -> D-glucuronate + p-hydroxyphenylpropionic acid in the cytosol. 3-(3-Hydroxyphenyl)Propionate Glucuronide beta-glucuronidase, encoded by 1035817.4.1316_56.peg.
- H2O + Phenacetin Glucuronide -> N-Hydroxylated Phenacetin + D-glucuronate in the cytosol. Phenacetin Glucuronide beta-glucuronidase, encoded by 1035817.4.1316_56.peg.
- H2O + Probenecid Acyl Beta-D-Glucuronide -> D-glucuronate + H+ + Probenecid in the cytosol. Probenecid Acyl Beta-D-Glucuronide beta-glucuronidase, encoded by 1035817.4.1316_56.peg.
- H2O + Prontosil Glucuronide -> D-glucuronate + Prontosil in the cytosol. Prontosil Glucuronide beta-glucuronidase, encoded by 1035817.4.1316_56.peg.
- H2O + Propranolol Glucuronide -> D-glucuronate + Propranolol in the cytosol. Propranolol Glucuronide beta-glucuronidase, encoded by 1035817.4.1316_56.peg.
- H2O + Paroxetine Mii Glucuronide -> D-glucuronate + H+ + Paroxetine Mii in the cytosol. Paroxetine Mii Glucuronide beta-glucuronidase, encoded by 1035817.4.1316_56.peg.
- H2O + Paroxetine Mi Glucuronide -> D-glucuronate + H+ + Paroxetine Mi in the cytosol. Paroxetine Mi Glucuronide beta-glucuronidase, encoded by 1035817.4.1316_56.peg.
- 2 H2O + pitavastatin-glucuronide -> 2 D-glucuronate + 2 H+ + pitavastatin in the cytosol. pitavastatin-glucuronide beta-glucuronidase, encoded by 1035817.4.1316_56.peg.
- H2O + pravastatin glucuronide -> D-glucuronate + pravastatin in the cytosol. pravastatin glucuronide beta-glucuronidase, encoded by 1035817.4.1316_56.peg.
- H2O + Lactam N-Glucuronide Of R406 -> D-glucuronate + H+ + R406 in the cytosol. Lactam N-Glucuronide Of R406 beta-glucuronidase, encoded by 1035817.4.1316_56.peg.
- H2O + Glucuronide R529 -> D-glucuronate + H+ + R529 in the cytosol. Glucuronide R529 beta-glucuronidase, encoded by 1035817.4.1316_56.peg.
- H2O + regorafenib-N-ß-glucuronide -> D-glucuronate + H+ + Regorafenib in the cytosol. Regorafenib-glucuronide beta-glucuronidase, encoded by 1035817.4.1316_56.peg.
- H2O + Repaglinide Acyl-Beta-D-Glucuronide -> D-glucuronate + H+ + Repaglinide in the cytosol. Repaglinide Acyl-Beta-D-Glucuronide beta-glucuronidase, encoded by 1035817.4.1316_56.peg.
- H2O + SKF 104557 Carbamyl Glucuronide -> CO2 + D-glucuronate + H+ + SKF 104557 (N-Despropyl Ropinirole) in the cytosol. SKF 104557 Carbamyl Glucuronide beta-glucuronidase, encoded by 1035817.4.1316_56.peg.
- H2O + SKF 96990 Glucuronide -> D-glucuronate + SKF 96990 in the cytosol. SKF 96990 Glucuronide beta-glucuronidase, encoded by 1035817.4.1316_56.peg.
- H2O + SKF 89124 Glucuronide -> D-glucuronate + Hydroxy Ropinirole in the cytosol. SKF 89124 Glucuronide beta-glucuronidase, encoded by 1035817.4.1316_56.peg.
- 2 H2O + rosuvastatin-glucuronide -> 2 D-glucuronate + 2 H+ + rosuvastatin in the cytosol. rosuvastatin-glucuronide beta-glucuronidase, encoded by 1035817.4.1316_56.peg.
- R-6-Hydroxywarfarin Glucuronate + H2O -> R-6-Hydroxywarfarin + D-glucuronate + 2 H+ in the cytosol. R-6-Hydroxywarfarin Glucuronate beta-glucuronidase, encoded by 1035817.4.1316_56.peg.
- R-7-Hydroxy Warfarin Glucuronate + H2O -> R-7-Hydroxywarfarin + D-glucuronate + 2 H+ in the cytosol. R-7-Hydroxy Warfarin Glucuronate beta-glucuronidase, encoded by 1035817.4.1316_56.peg.
- R-8-Hydroxywarfarin Glucuronate + H2O -> R-8-Hydroxywarfarin + D-glucuronate + 2 H+ in the cytosol. R-8-Hydroxywarfarin Glucuronate beta-glucuronidase, encoded by 1035817.4.1316_56.peg.
- H2O + SCH 488128 -> Ezetimibe + D-glucuronate in the cytosol. SCH 488128 beta-glucuronidase, encoded by 1035817.4.1316_56.peg.
- H2O + SCH 57871 Glucuronide -> D-glucuronate + SCH 57871 in the cytosol. SCH 57871 Glucuronide beta-glucuronidase, encoded by 1035817.4.1316_56.peg.
- H2O + Nw 1689 Acyl Glucuronide -> D-glucuronate + H+ + Nw 1689 (N-Dealkylated Safinamide) in the cytosol. Nw 1689 Acyl Glucuronide beta-glucuronidase, encoded by 1035817.4.1316_56.peg.
- H2O + Sulfathiazole Glucuronide -> D-glucuronate + Sulfathiazole in the cytosol. Sulfathiazole Glucuronide beta-glucuronidase, encoded by 1035817.4.1316_56.peg.
- H2O + simvastatin-acyl-glucuronide -> D-glucuronate + H+ + simvastatin dihydroxy acid form in the cytosol. simvastatin-acyl-glucuronide beta-glucuronidase, encoded by 1035817.4.1316_56.peg.
- H2O + 2-Sulfamoylacetylphenol Glucuronide -> D-glucuronate + H+ + 2-Sulfamoylacetylphenol in the cytosol. 2-Sulfamoylacetylphenol Glucuronide beta-glucuronidase, encoded by 1035817.4.1316_56.peg.
- H2O + SN38 glucuronide -> D-glucuronate + H+ + SN-38 in the cytosol. SN38 glucuronide beta-glucuronidase, encoded by 1035817.4.1316_56.peg.
- H2O + Sulfinpyrazone Glucuronide -> D-glucuronate + Sulfinpyrazone in the cytosol. Sulfinpyrazone Glucuronide beta-glucuronidase, encoded by 1035817.4.1316_56.peg.
- H2O + Sulfinpyrazone Sulfone Glucuronide -> D-glucuronate + Sulfinpyrazone Sulfone in the cytosol. Sulfinpyrazone Sulfone Glucuronide beta-glucuronidase, encoded by 1035817.4.1316_56.peg.
- H2O + Sitagliptin M3 (Ether Glucuronide Conjugate Of A Hydroxylated Derivative) -> D-glucuronate + Sitagliptin in the cytosol. Sitagliptin M3 (Ether Glucuronide Conjugate Of A Hydroxylated Derivative) beta-glucuronidase, encoded by 1035817.4.1316_56.peg.
- H2O + H+ + Sitagliptin M4 (N-Carbomyl Glucuronide Conjugate) -> CO2 + D-glucuronate + Sitagliptin in the cytosol. Sitagliptin M4 (N-Carbomyl Glucuronide Conjugate) beta-glucuronidase, encoded by 1035817.4.1316_56.peg.
- S-4-Hydroxywarfarin Glucuronate + H2O -> S-4-Hydroxywarfarin + D-glucuronate + 2 H+ in the cytosol. S-4-Hydroxywarfarin Glucuronate beta-glucuronidase, encoded by 1035817.4.1316_56.peg.
- S-6-Hydroxywarfarin Glucuronate + H2O -> S-6-Hydroxywarfarin + D-glucuronate + 2 H+ in the cytosol. S-6-Hydroxywarfarin Glucuronate beta-glucuronidase, encoded by 1035817.4.1316_56.peg.
- H2O + N-(2-Methyl-3-Chlorophenyl)-Anthranilic Acid -> D-glucuronate + H+ + Tolfenamic Acid in the cytosol. N-(2-Methyl-3-Chlorophenyl)-Anthranilic Acid beta-glucuronidase, encoded by 1035817.4.1316_56.peg.
- H2O + Troglitazone Glucuronide -> D-glucuronate + Troglitazone in the cytosol. Troglitazone Glucuronide beta-glucuronidase, encoded by 1035817.4.1316_56.peg.
- H2O + N-(2-Hydroxymethyl-3-Chlorophenyl)-Anthranilic Acid -> D-glucuronate + H+ + Tolfenamic Acid 2 in the cytosol. N-(2-Hydroxymethyl-3-Chlorophenyl)-Anthranilic Acid beta-glucuronidase, encoded by 1035817.4.1316_56.peg.
- H2O + N-(2-Hydroxymethyl-3-Chloro-4-Hydroxyphenyl)-Anthranilic Acid -> D-glucuronate + H+ + Tolfenamic Acid 2A in the cytosol. N-(2-Hydroxymethyl-3-Chloro-4-Hydroxyphenyl)-Anthranilic Acid beta-glucuronidase, encoded by 1035817.4.1316_56.peg.
- H2O + N-(2-Formyl-3-Chlorophenyl) Anthranilic Acid -> D-glucuronate + H+ + Tolfenamic Acid 3 in the cytosol. N-(2-Formyl-3-Chlorophenyl) Anthranilic Acid beta-glucuronidase, encoded by 1035817.4.1316_56.peg.
- H2O + Tolfenamic Acid M4A -> D-glucuronate + H+ + Tolfenamic Acid 1A in the cytosol. Tolfenamic Acid M4A beta-glucuronidase, encoded by 1035817.4.1316_56.peg.
- H2O + N-(2-Methyl-3- Chloro-4-Hydroxyphenyl)-Anthranilic Acid -> D-glucuronate + H+ + Tolfenamic Acid 1A in the cytosol. N-(2-Methyl-3- Chloro-4-Hydroxyphenyl)-Anthranilic Acid beta-glucuronidase, encoded by 1035817.4.1316_56.peg.
- H2O + Tolfenamic Acid M5A -> D-glucuronate + Tolfenamic Acid 1B in the cytosol. Tolfenamic Acid M5A beta-glucuronidase, encoded by 1035817.4.1316_56.peg.
- H2O + Tolfenamic Acid M5B -> D-glucuronate + N-(2-Methyl-3-Chloro-5-Hydroxyphenyl)-Anthranilic Acid in the cytosol. Tolfenamic Acid M5B beta-glucuronidase, encoded by 1035817.4.1316_56.peg.
- H2O + N-(2-Methyl-3-Chloro-5-Hydroxyphenyl)-Anthranilic Acid -> D-glucuronate + H+ + Tolfenamic Acid 1B in the cytosol. N-(2-Methyl-3-Chloro-5-Hydroxyphenyl)-Anthranilic Acid beta-glucuronidase, encoded by 1035817.4.1316_56.peg.
- H2O + N-(2-Carboxy-3-Chlorophenyl)-Anthranilic Acid -> D-glucuronate + H+ + Tolfenamic Acid 4 in the cytosol. N-(2-Carboxy-3-Chlorophenyl)-Anthranilic Acid beta-glucuronidase, encoded by 1035817.4.1316_56.peg.
- H2O + N-(2-Methyl-3-Chloro-4-Metoxyphenyl)-Anthranilic Acid -> D-glucuronate + H+ + Tolfenamic Acid 1X in the cytosol. N-(2-Methyl-3-Chloro-4-Metoxyphenyl)-Anthranilic Acid beta-glucuronidase, encoded by 1035817.4.1316_56.peg.
- H2O + Telmisartan Glucuronide -> D-glucuronate + H+ + Telmisartan in the cytosol. Telmisartan Glucuronide beta-glucuronidase, encoded by 1035817.4.1316_56.peg.
- H2O + Tolcapone N-Acetyl Amino Glucuronide -> D-glucuronate + Tolcapone N-Acetyl Amino Metabolite in the cytosol. Tolcapone N-Acetyl Amino Glucuronide beta-glucuronidase, encoded by 1035817.4.1316_56.peg.
- H2O + Tolcapone Amine Glucuronide -> D-glucuronate + Tolcapone Amine Derivative in the cytosol. Tolcapone Amine Glucuronide beta-glucuronidase, encoded by 1035817.4.1316_56.peg.
- H2O + Tolcapone 3-Beta-D-Glucuronide -> D-glucuronate + Tolcapone in the cytosol. Tolcapone 3-Beta-D-Glucuronide beta-glucuronidase, encoded by 1035817.4.1316_56.peg.
- H2O + Tempol 1-O-Glucuronide And 4-O-Glucoside -> D-glucuronate + H+ + Tempol 4-O-Glucoside in the cytosol. Tempol 1-O-Glucuronide And 4-O-Glucoside beta-glucuronidase, encoded by 1035817.4.1316_56.peg.
- H2O + Tempol 4-O-Glucuronide -> D-glucuronate + H+ + Tempol Hydroxylamine in the cytosol. Tempol 4-O-Glucuronide beta-glucuronidase, encoded by 1035817.4.1316_56.peg.
- H2O + thiomethyl-sulphoxide-acetaminophen-glucuronide -> D-glucuronate + thiomethyl-sulphoxide-conjugate-acetaminophen in the cytosol. thiomethyl-sulphoxide-acetaminophen-glucuronide beta-glucuronidase, encoded by 1035817.4.1316_56.peg.
- 2 S-Adenosyl-L-homocysteine + Eltrombopag M3 (Glucuronide Conjugate) + 4 H+ + 2 NADH -> 2 S-Adenosyl-L-methionine + D-glucuronate + 2 NAD+ + Sb-611855 (Intermediate Of M3) in the cytosol. Eltrombopag M3 (Glucuronide Conjugate) beta-glucuronidase, encoded by 1035817.4.1316_56.peg.
- S-Adenosyl-L-methionine + glucuronide-conjugate of 3-methoxy-acetaminophen + H2O -> 3-methoxy-acetaminophen + S-Adenosyl-L-homocysteine + D-glucuronate + H+ in the cytosol. glucuronide-conjugate of 3-methoxy-acetaminophen beta-glucuronidase, encoded by 1035817.4.1316_56.peg.

Genes: 1035817.4.1316_56.peg, 1035817.4.512.peg, 1035817.4.475.peg

Subsystem: Drug metabolism